Cell Envelope Biosynthesis, O antigen Biosynthesis in an organism or community that the file does not name
Subsystem of 23973 (SBRG/Pseudomonas_putida_GEMs), a genome-scale metabolic model of an organism or community that the file does not name. It holds 10 reactions and 13 genes.
The model file names no subsystems; reactions are grouped by the subsystem or pathway that their identifiers have in BiGG, VMH, KEGG or MetaCyc, so a group may be only a fragment of its pathway.

1. alpha D rhamnosyltransferase WbpZ Pseudomonas specific
   GDP D rhamnose + Undecaprenyl diphospho N-acetyl-glucosamine → GMP + Rhamnosyl alpha 1 3 N acetyl glucosamine undecaprenyl diphosphate  (cytosol)
   Genes: PP_1802

2. alpha D rhamnosyltransferase WbpY Pseudomonas specific
   2 GDP D rhamnose + Rhamnosyl alpha 1 3 N acetyl glucosamine undecaprenyl diphosphate → 3n Rhamnosyl alfa 1 3 N acetyl glucosamine undecaprenyl diphosphate + 2 GMP  (cytosol)
   Genes: PP_1801

3. UDP D GlcNAc 4 6 dehydratase
   UDP-N-acetyl-D-glucosamine → H2O + UDP 2 acetamido 2 6 dideoxy D xylo 4 hexulose  (cytosol)
   Genes: PP_1805

4. UDP 2 acetamido 2 6 dideoxy D xylo 4 hexulose
   H+ + Nicotinamide adenine dinucleotide - reduced + UDP 2 acetamido 2 6 dideoxy D xylo 4 hexulose → Nicotinamide adenine dinucleotide + UDP 2 acetamido 2 deoxy D quinovose  (cytosol)
   Genes: PP_1803

5. UDP 2 acetamido 2 deoxy D quinovoseundecaprenylphosphate transferase
   Undecaprenyl phosphate + UDP 2 acetamido 2 deoxy D quinovose → UMP + Undecaprenyl diphospho 2 acetamido 2 deoxy D quinovose  (cytosol)
   Genes: PP_1804

6. O specific antigen B band Pputida transport via ABC system periplasm
   ATP [cytosol] + H2O [cytosol] + Undecaprenyl diphospho 2 acetamido 2 deoxy D quinovose [cytosol] → ADP [cytosol] + H+ [cytosol] + Phosphate [cytosol] + Undecaprenyl diphospho 2 acetamido 2 deoxy D quinovose [compartment p]
   Genes: PP_1778 and PP_1779

7. Pseudomonas LPS O antigen ligase periplasm
   Lipopolysaccharide core Pputida + Undecaprenyl diphospho 2 acetamido 2 deoxy D quinovose → H+ + Lipopolysacharide LPS from P putida KT2440 + Undecaprenyl diphosphate  (compartment p)
   Genes: PP_4936

8. P putida exopolysacharide LPS transport via ABC system periplasm to extracellular
   ATP [cytosol] + H2O [cytosol] + Lipopolysacharide LPS from P putida KT2440 [compartment p] → ADP [cytosol] + H+ [cytosol] + Lipopolysacharide LPS from P putida KT2440 [extracellular space] + Phosphate [cytosol]
   Genes: PP_0954 and PP_0953 and PP_0955 and PP_0982 and PP_0983

9. O specific antigen B band Pputida transport via flipase
   Undecaprenyl diphospho 2 acetamido 2 deoxy D quinovose [cytosol] → Undecaprenyl diphospho 2 acetamido 2 deoxy D quinovose [compartment p]

10. UDP 2 acetamido 2 6 dideoxy D xylo 4 hexulose
   H+ + Nicotinamide adenine dinucleotide phosphate - reduced + UDP 2 acetamido 2 6 dideoxy D xylo 4 hexulose → Nicotinamide adenine dinucleotide phosphate + UDP 2 acetamido 2 deoxy D quinovose  (cytosol)
   Genes: PP_1803